One subsystem of Gut microbiome atlas model msp_0076, a genome-scale metabolic model of Blautia wexlerae (metagenomic species pangenome msp_0076): 11 reactions.
The model file names no subsystems; reactions are grouped by the subsystem or pathway that their identifiers have in BiGG, VMH, KEGG or MetaCyc, so a group may be only a fragment of its pathway.

- NH3 + Doxifluridine → H2O + H+ + 5'-Deoxy-5-fluorocytidine in the cytosol. 5'-deoxy-5-fluorocytidine aminohydrolase (EC 3.5.4.5), no gene assigned.
- H2O + 5-Fluorodihydrouracil → H+ + 2-Fluoro-3-ureidopropionic acid in the cytosol. 5,6-dihydro-5-fluorouracil amidohydrolase (EC 3.5.2.2), no gene assigned.
- Ribose 1-phosphate + 5-FU ⇌ Phosphate + H+ + 5-Fluorouridine in the cytosol. 5-fluorouridine:phosphate alpha-D-ribosyltransferase (EC 2.4.2.3), no gene assigned.
- ATP + 5-Fluorouridine ⇌ ADP + 5-Fluorouridine monophosphate in the cytosol. ATP:5-fluorouridine 5'-phosphotransferase (EC 2.7.1.48), no gene assigned.
- PRPP + 5-FU → PPi + 5-Fluorouridine monophosphate in the cytosol. 5-fluorouridine monophosphate:diphosphate (EC 2.4.2.10), no gene assigned.
- ATP + Floxuridine → ADP + 5-Fluorodeoxyuridine monophosphate in the cytosol. ATP:5-fluorodeoxyuridine 5'-phosphotransferase (EC 2.7.1.21), no gene assigned.
- PRPP + Mercaptopurine ⇌ PPi + 6-Thioinosine 5'-monophosphate in the cytosol. 6-thioinosine 5'-monophosphate:diphosphate (EC 2.4.2.8), no gene assigned.
- H2O + NAD + 6-Thioinosine 5'-monophosphate ⇌ NADH + H+ + 6-Thioxanthine 5'-monophosphate in the cytosol. 6-thioinosine 5'-monophosphate:NAD+ oxidoreductase (EC 1.1.1.205), no gene assigned.
- PRPP + 6-Methylmercaptopurine → PPi + 6-Methylthioinosine-5'-monophosphate in the cytosol. 6-methylthiopurine 5'-monophosphate ribonucleotide:diphosphate (EC 2.4.2.8), no gene assigned.
- PRPP + Thioguanine ⇌ PPi + 6-Thioguanosine monophosphate in the cytosol. 6-thioguanosine monophosphate:diphosphate (EC 2.4.2.8), no gene assigned.
- PPi + AMP + L-Glutamate + H+ + 6-Thioguanosine monophosphate → H2O + ATP + L-Glutamine + 6-Thioxanthine 5'-monophosphate in the cytosol. 6-thioxanthine 5'-monophosphate:L-glutamine amido-ligase (EC 6.3.5.2), no gene assigned.

Subsystem: Drug metabolism - other enzymes